Pathway: Pyruvate metabolism - Salmonella enterica subsp. enterica serovar 4,[5],12:i:- 08-1736
KEGG pathway seen00620
Organism: Salmonella enterica subsp. enterica serovar 4,[5],12:i:- 08-1736 (Prokaryotes > Bacteria > Enterobacteria > Salmonella)
Genes are placed on KEGG's reference pathway by orthology. The organism may not use every step.
Class: Metabolism > Carbohydrate metabolism

## Pyruvate oxidation, pyruvate => acetyl-CoA (module M00307, complete in this genome)
(1) Pyruvate + Thiamin diphosphate => 2-(alpha-Hydroxyethyl)thiamine diphosphate. Pyruvate + Thiamin diphosphate <=> 2-(alpha-Hydroxyethyl)thiamine diphosphate + CO2 (R00014, EC 1.2.4.1). Catalysed by pyruvate dehydrogenase E1 component: aceE (SE451236_06780).
(2) 2-(alpha-Hydroxyethyl)thiamine diphosphate + Enzyme N6-(lipoyl)lysine <=> [Dihydrolipoyllysine-residue acetyltransferase] S-acetyldihydrolipoyllysine + Thiamin diphosphate (R03270, EC 1.2.4.1). Catalysed by pyruvate dehydrogenase E1 component: aceE.
(3) [Dihydrolipoyllysine-residue acetyltransferase] S-acetyldihydrolipoyllysine <=> Acetyl-CoA + Enzyme N6-(dihydrolipoyl)lysine. Acetyl-CoA + Enzyme N6-(dihydrolipoyl)lysine <=> CoA + [Dihydrolipoyllysine-residue acetyltransferase] S-acetyldihydrolipoyllysine (R02569, EC 2.3.1.12). Catalysed by pyruvate dehydrogenase E2 component (dihydrolipoyllysine-residue acetyltransferase): aceF (SE451236_06785).
Alternative to steps 1-3: Pyruvate => Acetyl-CoA. Pyruvate + CoA + NAD+ <=> Acetyl-CoA + CO2 + NADH + H+ (R00209, EC 1.2.1.104). Catalysed by pyruvate dehydrogenase E1 component: aceE; dihydrolipoyl dehydrogenase: SE451236_06790; pyruvate dehydrogenase E2 component (dihydrolipoyllysine-residue acetyltransferase): aceF. Alternatively: 2 Reduced ferredoxin + Acetyl-CoA + CO2 + 2 H+ <=> 2 Oxidized ferredoxin + Pyruvate + CoA (R01196, EC 1.2.7.1). Catalysed by pyruvate-ferredoxin/flavodoxin oxidoreductase: SE451236_14170. Alternatively: Pyruvate + CoA + Oxidized flavodoxin <=> Acetyl-CoA + CO2 + Reduced flavodoxin (R10866, EC 1.2.8.1). Catalysed by pyruvate-ferredoxin/flavodoxin oxidoreductase: SE451236_14170.
(4) Enzyme N6-(dihydrolipoyl)lysine <=> Enzyme N6-(lipoyl)lysine. Enzyme N6-(dihydrolipoyl)lysine + NAD+ <=> Enzyme N6-(lipoyl)lysine + NADH + H+ (R07618, EC 1.8.1.4). Catalysed by dihydrolipoyl dehydrogenase: SE451236_06790.

## Phosphate acetyltransferase-acetate kinase pathway, acetyl-CoA => acetate (module M00579, complete in this genome)
(1) Acetyl-CoA <=> Acetyl phosphate. Acetyl-CoA + Orthophosphate <=> CoA + Acetyl phosphate (R00230, EC 2.3.1.8). Catalysed by phosphotransacetylase: SE451236_18555; phosphate acetyltransferase: SE451236_17885.
(2) Acetyl phosphate <=> Acetate. ATP + Acetate <=> ADP + Acetyl phosphate (R00315, EC 2.7.2.1). Catalysed by acetate kinase: SE451236_17880.

## Further reactions
(S)-Malate <=> Pyruvate + CO2. (S)-Malate + NADP+ <=> Pyruvate + CO2 + NADPH + H+ (R00216, EC 1.1.1.40). Catalysed by malate dehydrogenase (oxaloacetate-decarboxylating)(NADP+): SE451236_18585.
Oxaloacetate <=> (S)-Malate. (S)-Malate + NAD+ <=> Oxaloacetate + NADH + H+ (R00342, EC 1.1.1.37). Catalysed by malate dehydrogenase: SE451236_22910.
Phosphoenolpyruvate => Pyruvate. ATP + Pyruvate <=> ADP + Phosphoenolpyruvate (R00200, EC 2.7.1.40). Catalysed by pyruvate kinase: SE451236_12755, SE451236_15385.
Acetyl phosphate => Acetate. Acetyl phosphate + H2O <=> Acetate + Orthophosphate (R00317, EC 3.6.1.7). Catalysed by acylphosphatase: SE451236_11270.
Acetyl-CoA + Formate <=> Pyruvate. Acetyl-CoA + Formate <=> CoA + Pyruvate (R00212, EC 2.3.1.54). Catalysed by formate C-acetyltransferase: SE451236_10700, SE451236_22335.
Acetate <=> Acetyl adenylate. ATP + Acetate <=> Diphosphate + Acetyl adenylate (R00316, EC 6.2.1.1). Catalysed by acetyl-CoA synthetase: SE451236_04410.
Acetyl adenylate <=> Acetyl-CoA. Acetyl adenylate + CoA <=> AMP + Acetyl-CoA (R00236, EC 6.2.1.1). Catalysed by acetyl-CoA synthetase: SE451236_04410.
(S)-Malate <=> Pyruvate. (S)-Malate + NAD+ <=> Pyruvate + CO2 + NADH + H+ (R00214, EC 1.1.1.38). Catalysed by malate dehydrogenase (oxaloacetate-decarboxylating): SE451236_13735.
Pyruvate => Acetate. Pyruvate + Ubiquinone + H2O <=> Acetate + Ubiquinol + CO2 (R03145, EC 1.2.5.1). Catalysed by pyruvate dehydrogenase (quinone): SE451236_10520.
Acetyl-CoA => Malonyl-CoA. ATP + Acetyl-CoA + HCO3- <=> ADP + Orthophosphate + Malonyl-CoA (R00742, EC 6.4.1.2). Catalysed by acetyl-CoA carboxylase, biotin carboxylase subunit: SE451236_23020; acetyl-CoA carboxylase carboxyl transferase subunit alpha: SE451236_07180; acetyl-CoA carboxylase carboxyl transferase subunit beta: SE451236_18035; acetyl-CoA carboxylase biotin carboxyl carrier protein: SE451236_23015.
Pyruvate <=> (R)-Lactate. (R)-Lactate + Quinone <=> Pyruvate + Hydroquinone (R11591, EC 1.1.5.12). Catalysed by D-lactate dehydrogenase (quinone): SE451236_17040.
(R)-Lactate <=> Pyruvate. (R)-Lactate + NAD+ <=> Pyruvate + NADH + H+ (R00704, EC 1.1.1.28). Catalysed by D-lactate dehydrogenase (quinone): SE451236_17040; D-lactate dehydrogenase: SE451236_14150.
Phosphoenolpyruvate => Pyruvate. Nucleoside triphosphate + Pyruvate <=> NDP + Phosphoenolpyruvate (R02320, EC 2.7.1.40). Catalysed by pyruvate kinase: SE451236_12755, SE451236_15385.
Oxaloacetate => Pyruvate. Oxaloacetate + 2 Sodium cation <=> Pyruvate + CO2 + 2 Sodium cation (R12212, EC 7.2.4.2). Catalysed by oxaloacetate decarboxylase (Na+ extruding) subunit alpha: SE451236_06285, SE451236_09865, SE451236_22875; oxaloacetate decarboxylase (Na+ extruding) subunit gamma: SE451236_06290, SE451236_09860, SE451236_22880; carboxybiotin decarboxylase: SE451236_06280, SE451236_09870, SE451236_22870.
(S)-Malate <=> Fumarate. (S)-Malate <=> Fumarate + H2O (R01082, EC 4.2.1.2). Catalysed by fumarate hydratase D: SE451236_12805; fumarate hydratase, class I: SE451236_04545, SE451236_13205; fumarate hydratase subunit alpha: SE451236_09840; fumarate hydratase subunit beta: SE451236_09835; fumarate hydratase, class II: fumC (SE451236_13210).
Fumarate => Succinate. Quinone + Succinate <=> Hydroquinone + Fumarate (R02164, EC 1.3.5.1). Catalysed by succinate dehydrogenase flavoprotein subunit: SE451236_04750; succinate dehydrogenase iron-sulfur subunit: SE451236_04745; succinate dehydrogenase subunit C: SE451236_04740.
(S)-Lactate => Pyruvate. (S)-Lactate + 2 Ferricytochrome c <=> Pyruvate + 2 Ferrocytochrome c + 2 H+ (R00196, EC 1.1.2.3). Catalysed by L-lactate dehydrogenase (cytochrome): lldD (SE451236_02450).
Ethanol <=> Acetaldehyde. Ethanol + NADP+ <=> Acetaldehyde + NADPH + H+ (R00746, EC 1.1.1.2). Catalysed by alcohol/geraniol dehydrogenase (NADP+): SE451236_05450.
Acetaldehyde <=> Acetyl-CoA. Acetaldehyde + CoA + NAD+ <=> Acetyl-CoA + NADH + H+ (R00228, EC 1.2.1.10). Catalysed by aldehyde dehydrogenase: SE451236_18540; acetaldehyde dehydrogenase / alcohol dehydrogenase: SE451236_14685.
Acetaldehyde <=> Acetate. Acetaldehyde + NADP+ + H2O <=> Acetate + NADPH + H+ (R00711, EC 1.2.1.-). Catalysed by aldehyde dehydrogenase: SE451236_02520.
Ethanol <=> Acetaldehyde. Ethanol + NAD+ <=> Acetaldehyde + NADH + H+ (R00754, EC 1.1.1.1). Catalysed by alcohol dehydrogenase: SE451236_00675; S-(hydroxymethyl)glutathione dehydrogenase / alcohol dehydrogenase: SE451236_14045; alcohol dehydrogenase: SE451236_18530; acetaldehyde dehydrogenase / alcohol dehydrogenase: SE451236_14685; alcohol dehydrogenase, propanol-preferring: adhP (SE451236_13740).
(R)-S-Lactoylglutathione => (R)-Lactate. (R)-S-Lactoylglutathione + H2O <=> Glutathione + (R)-Lactate (R01736, EC 3.1.2.6). Catalysed by hydroxyacylglutathione hydrolase: SE451236_07325, SE451236_10820.
(R)-Lactaldehyde <=> Methylglyoxal. (R)-Lactaldehyde + NAD+ <=> Methylglyoxal + NADH + H+ (R02527, EC 1.1.1.79). Catalysed by glyoxylate/hydroxypyruvate reductase: ghrA (SE451236_11525).
(R)-S-Lactoylglutathione <=> Methylglyoxal. (R)-S-Lactoylglutathione <=> Glutathione + Methylglyoxal (R02530, EC 4.4.1.5). Catalysed by lactoylglutathione lyase: SE451236_13045.

## Other genes on the map
SE451236_02690: bifunctional glyoxylate/hydroxypyruvate reductase [K00090; EC 1.1.1.79, 1.1.1.81, 1.1.1.215]
[EC:4.2.1.2]

## Compounds on the reference map, across all species
Pyruvate; Acetyl-CoA; Acetate; Oxaloacetate; Succinate; Formate; Thiamin diphosphate; Phosphoenolpyruvate; Malonyl-CoA; Acetaldehyde; Fumarate; (S)-Malate; (S)-Lactate; Acetyl phosphate; (R)-Lactate; Acetoacetyl-CoA; (S)-Lactaldehyde; Ethanol; Methylglyoxal; (R)-Lactaldehyde; (R)-2-Hydroxybutane-1,2,4-tricarboxylate; (R)-2-Ethylmalate; alpha-Isopropylmalate; Acetylenedicarboxylate; (R)-S-Lactoylglutathione; 2-Hydroxyethylenedicarboxylate; 2-(alpha-Hydroxyethyl)thiamine diphosphate; Acetyl adenylate; 2-Propylmalate; Enzyme N6-(lipoyl)lysine; Enzyme N6-(dihydrolipoyl)lysine; [Dihydrolipoyllysine-residue acetyltransferase] S-acetyldihydrolipoyllysine

## Modules complete in this genome
Phosphate acetyltransferase-acetate kinase pathway, acetyl-CoA => acetate (M00579)
CAM (Crassulacean acid metabolism), dark (M00168)
Pyruvate oxidation, pyruvate => acetyl-CoA (M00307)

## Related pathways
Glycolysis / Gluconeogenesis; Citrate cycle (TCA cycle); Fatty acid biosynthesis; Alanine, aspartate and glutamate metabolism; Glycine, serine and threonine metabolism; Valine, leucine and isoleucine biosynthesis; Lysine biosynthesis; Glyoxylate and dicarboxylate metabolism; Propanoate metabolism; Butanoate metabolism; Nicotinate and nicotinamide metabolism
